One subsystem of 1316410.3 (emmamglass/PATHGENN), a genome-scale metabolic model of Streptococcus sp. HSISS1: 5 reactions and 7 genes.
The model file names no subsystems; reactions are grouped by the subsystem or pathway that their identifiers have in BiGG, VMH, KEGG or MetaCyc, so a group may be only a fragment of its pathway.
Identifiers like ssah:HSISS4_00553 are KEGG genes, often of other species, which seem to stand in for this genome's matching genes.

1. Phosphatidylglycerol:Membrane-Derived-Oligosaccharide-D-Glucose Glycerophosphotransferase, EC 2.7.8.20
   Phosphatidylglycerol + Diglucosyl-diacylglycerol <-> Glycerophosphoglycoglycerolipid + 1,2-Diacyl-sn-glycerol  (cytosol)
   Genes: ssah:HSISS4_00553

2. Acyl-Coa:1,2-Diacyl-Sn-Glycerol O-Acyltransferase, EC 2.3.1.20
   Triglyceride + CoA <-> Acyl-CoA + 1,2-Diacyl-sn-glycerol  (cytosol)
   Genes: cgy:CGLY_07310

3. ATP:1,2-diacylglycerol 3-phosphotransferase, EC 2.7.1.107
   ATP + 1,2-Diacyl-sn-glycerol <-> 1,2-diacyl-sn-glycerol 3-phosphate + ADP + H+  (cytosol)
   Genes: ssah:HSISS4_01458 or apr:Apre_0330 or jeo:JMA_07860

4. Glycerol:Nad+ 2-Oxidoreductase, EC 1.1.1.6
   NAD + Glycerol <-> NADH + H+ + Glycerone  (cytosol)
   Genes: strs:SSAL8618_06940

5. ATP:glycerone phosphotransferase, EC 2.7.1.29
   ATP + Glycerone <-> ADP + H+ + Glycerone-phosphate  (cytosol)
   Genes: arca:HC352_05770

Subsystem: Glycerolipid metabolism